Tetracycline biosynthesis in Candidatus Kinetoplastibacterium oncopeltii TCC290E
Subsystem of Path2Models BMID000000142710, a genome-scale metabolic model of Candidatus Kinetoplastibacterium oncopeltii TCC290E. It holds 1 reaction and 4 genes.
The model assigns no subsystems; reactions are grouped by the KEGG pathway of their KEGG reaction, so a group may be only a fragment of its pathway. Arrows are two-way because the pipeline did not curate directions.

reaction | equation | compartment | EC | gene rule | PMID
MNXR358_i: Acetyl-CoA:carbon-dioxide ligase (ADP-forming) | H(+) + malonyl-CoA(5-) + ADP + phosphate ⇌ acetyl-CoA(4-) + ATP + bicarbonate | intracellular | 6.4.1.2 | CONE_0043 or CONE_0044 or CONE_0382 or CONE_0719 | -

Genes: CONE_0043, CONE_0044, CONE_0382, CONE_0719